One subsystem of 317018.4 (emmamglass/ProbioticsAndWomensHealth), a genome-scale metabolic model of Nesterenkonia sandarakina: 3 reactions and 3 genes.
The model file names no subsystems; reactions are grouped by the subsystem or pathway that their identifiers have in BiGG, VMH, KEGG or MetaCyc, so a group may be only a fragment of its pathway.
Gene identifiers with a prefix, such as ary:ATC04_18330, appear to be sequence matches in KEGG and can belong to other species.

reaction | equation | compartment | EC | gene rule | PMID
2-maleylacetate:NAD+ oxidoreductase | 2-Bromomaleylacetate + NADH <-> HBr + NAD + Maleylacetate | cytosol | 1.3.1.32 | ary:ATC04_18330 | -
5-fluoromuconolactone lactonohydrolase | 5-Fluoromuconolactone + H2O <-> F- + 2 H+ + Maleylacetate | cytosol | 3.1.1.45 | mma:MM_2426 or mick:B1A86_00000190 | -
4-fluoromuconolactone lactonohydrolase | 4-Fluoromuconolactone + H2O <-> 2 H+ + F- + Maleylacetate | cytosol | 3.1.1.45 | mma:MM_2426 or mick:B1A86_00000190 | -

Subsystem: Fluorobenzoate degradation